reduced_model_S34 (LewisLabUCSD/iCHO3K): FATTY ACID METABOLISM (part 5 of 7)
Organism: an organism or community that the file does not name
1301 reactions and 129 genes.

- atp c10h12n5o13p3 + CoA + 5z-tetradecenoic acid <-> amp c10h12n5o7p + diphosphate + (5Z)-tetradecenoyl-CoA(4-) in the cytosol. Long-Chain-Fatty-Acid Coenzyme A Ligase, encoded by Acsl4 or Acsbg1 or Acsl3 or Acsbg2 or Slc27a2 or Acsl1 or Acsl6 or Acsl5.
- h2o + (5Z)-tetradecenoyl-CoA(4-) -> H+ + CoA + 5z-tetradecenoic acid in the cytosol. Palmitoyl Coenzyme A Hydrolase, encoded by LOC100753222 or LOC100753824 or Acot7 or Baat or LOC100756541 or Them5 or Them4 or LOC100772859 or LOC100773433 or LOC118238884.
- atp c10h12n5o13p3 + CoA + tridecanoic acid <-> amp c10h12n5o7p + diphosphate + tridecanoyl coenzyme a in the cytosol. Long-Chain-Fatty-Acid Coenzyme A Ligase, encoded by Acsl4 or Acsbg1 or Acsl3 or Acsbg2 or Slc27a2 or Acsl1 or Acsl6 or Acsl5.
- h2o + tridecanoyl coenzyme a -> H+ + CoA + tridecanoic acid in the cytosol. Palmitoyl Coenzyme A Hydrolase, encoded by LOC100753222 or LOC100753824 or Acot7 or Baat or LOC100756541 or Them5 or Them4 or LOC100772859 or LOC100773433 or LOC118238884.
- H+ + nervonyl coenzyme a + malonyl coa c24h33n7o19p3s -> co2 + CoA + 3-oxo-hexacosenoyl coenzyme a in the cytosol. Very-Long-Chain 3-Oxoacyl Coenzyme A Synthase, encoded by Elovl5 or Elovl1 or Elovl4 or Elovl3 or Elovl7 or LOC100763438 or Elovl2.
- H+ + NADPH + 3-oxo-hexacosenoyl coenzyme a -> NADP+ + 3(s)-hydroxy-hexacosenoyl coenzyme a in the cytosol. Very-Long-Chain 3-Oxoacyl Coenzyme A Reductase, encoded by Hsd17b12.
- 3(s)-hydroxy-hexacosenoyl coenzyme a -> h2o + trans,cis-2,17-hexacosadienoyl coenzyme a in the cytosol. Very-Long-Chain (3R)-3-Hydroxyacyl Coenzyme A Dehydratase, encoded by Hacd3 or Higd2a or Hacd1 or Hacd4 or Hacd2.
- H+ + NADPH + trans,cis-2,17-hexacosadienoyl coenzyme a -> NADP+ + 17z-hexacosenoyl coenzyme a in the cytosol. Very-Long-Chain Enoyl Coenzyme A Reductase, encoded by Tecr or Tecrl.
- atp c10h12n5o13p3 + CoA + 17z-hexacosenoic acid <-> amp c10h12n5o7p + diphosphate + 17z-hexacosenoyl coenzyme a in the cytosol. Long-Chain-Fatty-Acid Coenzyme A Ligase, encoded by Acsl4 or Acsbg1 or Acsl3 or Acsbg2 or Slc27a2 or Acsl1 or Acsl6 or Acsl5.
- h2o + 17z-hexacosenoyl coenzyme a -> H+ + CoA + 17z-hexacosenoic acid in the cytosol. Palmitoyl Coenzyme A Hydrolase, encoded by LOC100753222 or LOC100753824 or Acot7 or Baat or LOC100756541 or Them5 or Them4 or LOC100772859 or LOC100773433 or LOC118238884.
- H+ + malonyl coa c24h33n7o19p3s + 6Z,9Z-octadecadienoyl-CoA -> co2 + CoA + 3-oxo-eicosadienoyl coenzyme a in the cytosol. Very-Long-Chain 3-Oxoacyl Coenzyme A Synthase, encoded by Elovl5 or Elovl1 or Elovl4 or Elovl3 or Elovl7 or LOC100763438 or Elovl2.
- H+ + NADPH + 3-oxo-eicosadienoyl coenzyme a -> NADP+ + 3(s)-hydroxy-3-oxo-eicosadienoyl coenzyme a in the cytosol. Very-Long-Chain 3-Oxoacyl Coenzyme A Reductase, encoded by Hsd17b12.
- 3(s)-hydroxy-3-oxo-eicosadienoyl coenzyme a -> h2o + trans,cis-2,8,11-eicosatrienoyl coenzyme a in the cytosol. Very-Long-Chain (3R)-3-Hydroxyacyl Coenzyme A Dehydratase, encoded by Hacd3 or Higd2a or Hacd1 or Hacd4 or Hacd2.
- H+ + NADPH + trans,cis-2,8,11-eicosatrienoyl coenzyme a -> NADP+ + 8z,11z-eicosadienoyl coenzyme a in the cytosol. Very-Long-Chain Enoyl Coenzyme A Reductase, encoded by Tecr or Tecrl.
- atp c10h12n5o13p3 + CoA + 8z,11z-eicosadienoic acid <-> amp c10h12n5o7p + diphosphate + 8z,11z-eicosadienoyl coenzyme a in the cytosol. Long-Chain-Fatty-Acid Coenzyme A Ligase, encoded by Acsl4 or Acsbg1 or Acsl3 or Acsbg2 or Slc27a2 or Acsl1 or Acsl6 or Acsl5.
- h2o + 8z,11z-eicosadienoyl coenzyme a -> H+ + CoA + 8z,11z-eicosadienoic acid in the cytosol. Palmitoyl Coenzyme A Hydrolase, encoded by LOC100753222 or LOC100753824 or Acot7 or Baat or LOC100756541 or Them5 or Them4 or LOC100772859 or LOC100773433 or LOC118238884.
- H+ + o2 + NADPH + 8z,11z-eicosadienoyl coenzyme a -> 2 h2o + NADP+ + 5z,8z,11z-eicosatrienoyl coenzyme a in the cytosol. HMR 2365, encoded by Fads2 or Fads1 or Fads3.
- atp c10h12n5o13p3 + CoA + 5z,8z,11z-eicosatrienoic acid <-> amp c10h12n5o7p + H+ + diphosphate + 5z,8z,11z-eicosatrienoyl coenzyme a in the cytosol. Long-Chain-Fatty-Acid Coenzyme A Ligase, encoded by Acsl4 or Acsbg1 or Acsl3 or Acsbg2 or Slc27a2 or Acsl1 or Acsl6 or Acsl5.
- h2o + 5z,8z,11z-eicosatrienoyl coenzyme a -> CoA + 5z,8z,11z-eicosatrienoic acid in the cytosol. Palmitoyl Coenzyme A Hydrolase, encoded by LOC100753222 or LOC100753824 or Acot7 or Baat or LOC100756541 or Them5 or Them4 or LOC100772859 or LOC100773433 or LOC118238884.
- H+ + malonyl coa c24h33n7o19p3s + cis,cis-11,14-eicosadienoyl-coa -> co2 + CoA + 3-oxodocasa-cis,cis-13,16-dienoyl coenzyme a in the cytosol. Very-Long-Chain 3-Oxoacyl Coenzyme A Synthase, encoded by Elovl5 or Elovl1 or Elovl4 or Elovl3 or Elovl7 or LOC100763438 or Elovl2.
- H+ + NADPH + 3-oxodocasa-cis,cis-13,16-dienoyl coenzyme a -> NADP+ + (3s)-hydroxy-docasa-cis,cis-13,16-dienoyl coenzyme a in the cytosol. Very-Long-Chain 3-Oxoacyl Coenzyme A Reductase, encoded by Hsd17b12.
- (3s)-hydroxy-docasa-cis,cis-13,16-dienoyl coenzyme a -> h2o + trans,cis,cis-2,13,16-docasatrienoyl coenzyme a in the cytosol. Very-Long-Chain (3R)-3-Hydroxyacyl Coenzyme A Dehydratase, encoded by Hacd3 or Higd2a or Hacd1 or Hacd4 or Hacd2.
- H+ + NADPH + trans,cis,cis-2,13,16-docasatrienoyl coenzyme a -> NADP+ + 13z,16z-docosadienoyl coenzyme a in the cytosol. Very-Long-Chain Enoyl Coenzyme A Reductase, encoded by Tecr or Tecrl.
- atp c10h12n5o13p3 + CoA + 13z,16z-docosadienoic acid <-> amp c10h12n5o7p + diphosphate + 13z,16z-docosadienoyl coenzyme a in the cytosol. Long-Chain-Fatty-Acid Coenzyme A Ligase, encoded by Acsl4 or Acsbg1 or Acsl3 or Acsbg2 or Slc27a2 or Acsl1 or Acsl6 or Acsl5.
- h2o + 13z,16z-docosadienoyl coenzyme a -> H+ + CoA + 13z,16z-docosadienoic acid in the cytosol. Palmitoyl Coenzyme A Hydrolase, encoded by LOC100753222 or LOC100753824 or Acot7 or Baat or LOC100756541 or Them5 or Them4 or LOC100772859 or LOC100773433 or LOC118238884.
- 20 H+ + 14 NADPH + acetyl-coa + 7 malonyl coa c24h33n7o19p3s -> 6 h2o + 7 co2 + 14 NADP+ + 8 CoA + hexadecanoate (n-c16:0) in the cytosol. b-ketoacyl synthetase (palmitate, n-C16:0) (EC 2.3.1.41, 2.3.1.85), encoded by Fasn or (Fasn and LOC100763438) or Elovl5 or Elovl2.
- atp c10h12n5o13p3 + CoA + hexadecanoate (n-c16:0) -> amp c10h12n5o7p + diphosphate + palmitoyl-coa (n-c16:0coa) in the cytosol. C160 fatty acid activation, encoded by Acsl1 or Acsl3 or Acsbg1 or Acsl4 or Acsl6 or LOC100772169 or Acsbg2 or Acsl5 or LOC100773414 or Slc27a3.
- h2o + palmitoyl-coa (n-c16:0coa) -> H+ + CoA + hexadecanoate (n-c16:0) in the cytosol. acyl-CoA thioesterase (C16:0), encoded by Acot7 or Acot11 or Acot13 or Acot12 or Them4.
- H+ + o2 + NADPH + palmitoyl-coa (n-c16:0coa) -> 2 h2o + NADP+ + 7z-hexadecenoyl coenzyme a in the cytosol. Stearoyl Coenzyme A 9-Desaturase, encoded by LOC100750890 or Scd5.
- atp c10h12n5o13p3 + CoA + 7z-hexadecenoic acid <-> amp c10h12n5o7p + diphosphate + 7z-hexadecenoyl coenzyme a in the cytosol. Long-Chain-Fatty-Acid Coenzyme A Ligase, encoded by Acsl4 or Acsbg1 or Acsl3 or Acsbg2 or Slc27a2 or Acsl1 or Acsl6 or Acsl5.
- h2o + 7z-hexadecenoyl coenzyme a -> H+ + CoA + 7z-hexadecenoic acid in the cytosol. Palmitoyl Coenzyme A Hydrolase, encoded by LOC100753222 or LOC100753824 or Acot7 or Baat or LOC100756541 or Them5 or Them4 or LOC100772859 or LOC100773433 or LOC118238884.
- acyl carrier protein + malonyl coa c24h33n7o19p3s <-> CoA + malonyl-[acyl-carrier protein] in the cytosol. Malonyl-CoA-ACP transacylase (EC 2.3.1.-, 2.3.1.0, 2.3.1.39), encoded by Fasn.
- H+ + malonyl-[acyl-carrier protein] + propanoyl-acp -> co2 + acyl carrier protein + 3-oxopentanoyl-acp in the cytosol. Fatty-Acid Synthase, encoded by Fasn.
- propanoyl-coa + acyl carrier protein -> CoA + propanoyl-acp in the cytosol. Fatty-Acid Synthase, encoded by Fasn.
- H+ + NADPH + 3-oxopentanoyl-acp -> NADP+ + 3-hydroxypentanoyl-acp in the cytosol. Fatty-Acid Synthase, encoded by Fasn.
- 3-hydroxypentanoyl-acp -> h2o + (2e)-pentenoyl-acp in the cytosol. Fatty-Acid Synthase, encoded by Fasn.
- H+ + NADPH + (2e)-pentenoyl-acp -> NADP+ + pentanoyl-acp in the cytosol. Fatty-Acid Synthase, encoded by Fasn.
- H+ + malonyl-[acyl-carrier protein] + pentanoyl-acp -> co2 + acyl carrier protein + 3-oxoheptanoyl-acp in the cytosol. Fatty-Acid Synthase, encoded by Fasn.
- H+ + NADPH + 3-oxoheptanoyl-acp -> NADP+ + 3-hydroxyheptanoyl-acp in the cytosol. Fatty-Acid Synthase, encoded by Fasn.
- 3-hydroxyheptanoyl-acp -> h2o + (2e)-heptenoyl-acp in the cytosol. Fatty-Acid Synthase, encoded by Fasn.
- H+ + NADPH + (2e)-heptenoyl-acp -> NADP+ + heptanoyl-acp in the cytosol. Fatty-Acid Synthase, encoded by Fasn.
- H+ + malonyl-[acyl-carrier protein] + heptanoyl-acp -> co2 + acyl carrier protein + 3-oxononanoyl-acp in the cytosol. Fatty-Acid Synthase, encoded by Fasn.
- H+ + NADPH + 3-oxononanoyl-acp -> NADP+ + 3-hydroxynonanoyl-acp in the cytosol. Fatty-Acid Synthase, encoded by Fasn.
- 3-hydroxynonanoyl-acp -> h2o + (2e)-nonenoyl-acp in the cytosol. Fatty-Acid Synthase, encoded by Fasn.
- H+ + NADPH + (2e)-nonenoyl-acp -> NADP+ + nonanoyl-acp in the cytosol. Fatty-Acid Synthase, encoded by Fasn.
- H+ + malonyl-[acyl-carrier protein] + nonanoyl-acp -> co2 + acyl carrier protein + 3-oxoundecanoyl-acp in the cytosol. Fatty-Acid Synthase, encoded by Fasn.
- H+ + NADPH + 3-oxoundecanoyl-acp -> NADP+ + 3-hydroxyundecanoyl-acp in the cytosol. Fatty-Acid Synthase, encoded by Fasn.
- 3-hydroxyundecanoyl-acp -> h2o + (2e)-undecenoyl-acp in the cytosol. Fatty-Acid Synthase, encoded by Fasn.
- H+ + NADPH + (2e)-undecenoyl-acp -> NADP+ + undecanoyl-acp in the cytosol. Fatty-Acid Synthase, encoded by Fasn.
- H+ + malonyl-[acyl-carrier protein] + undecanoyl-acp -> co2 + acyl carrier protein + 3-oxotridecanoyl-acp in the cytosol. Fatty-Acid Synthase, encoded by Fasn.
- H+ + NADPH + 3-oxotridecanoyl-acp -> NADP+ + 3-hydroxytridecanoyl-acp in the cytosol. Fatty-Acid Synthase, encoded by Fasn.
- 3-hydroxytridecanoyl-acp -> h2o + (2e)-tridecenoyl-acp in the cytosol. Fatty-Acid Synthase, encoded by Fasn.
- H+ + NADPH + (2e)-tridecenoyl-acp -> NADP+ + tridecanoyl-acp in the cytosol. Fatty-Acid Synthase, encoded by Fasn.
- h2o + tridecanoyl-acp -> tridecanoic acid + acyl carrier protein in the cytosol. Oleoyl-[Acyl-Carrier-Protein] Hydrolase, encoded by Olah or Fasn.
- H+ + malonyl-[acyl-carrier protein] + tridecanoyl-acp -> co2 + acyl carrier protein + 3-oxopentadecanoyl-acp in the cytosol. Fatty-Acid Synthase, encoded by Fasn.
- H+ + NADPH + 3-oxopentadecanoyl-acp -> NADP+ + 3-hydroxypentadecanoyl-acp in the cytosol. Fatty-Acid Synthase, encoded by Fasn.
- 3-hydroxypentadecanoyl-acp -> h2o + (2e)-pentadecenoyl-acp in the cytosol. Fatty-Acid Synthase, encoded by Fasn.
- H+ + NADPH + (2e)-pentadecenoyl-acp -> NADP+ + pentadecanoyl-acp in the cytosol. Fatty-Acid Synthase, encoded by Fasn.
- h2o + pentadecanoyl-acp -> pentadecanoate c150 c15h29o2 + acyl carrier protein in the cytosol. Oleoyl-[Acyl-Carrier-Protein] Hydrolase, encoded by Olah or Fasn.
- atp c10h12n5o13p3 + CoA + pentadecanoate c150 c15h29o2 -> amp c10h12n5o7p + diphosphate + pentadecanoyl coenzyme a in the cytosol. fatty-acid--CoA ligase, encoded by Acsl3.
- h2o + pentadecanoyl coenzyme a -> H+ + CoA + pentadecanoate c150 c15h29o2 in the cytosol. Palmitoyl Coenzyme A Hydrolase, encoded by LOC100753222 or LOC100753824 or Acot7 or Baat or LOC100756541 or Them5 or Them4 or LOC100772859 or LOC100773433 or LOC118238884.
- H+ + malonyl-[acyl-carrier protein] + pentadecanoyl-acp -> co2 + acyl carrier protein + 3-oxoheptadecanoyl-acp in the cytosol. Fatty-Acid Synthase, encoded by Fasn.
- H+ + NADPH + 3-oxoheptadecanoyl-acp -> NADP+ + 3-hydroxyheptadecanoyl-acp in the cytosol. Fatty-Acid Synthase, encoded by Fasn.
- 3-hydroxyheptadecanoyl-acp -> h2o + (2e)-heptadecenoyl-acp in the cytosol. Fatty-Acid Synthase, encoded by Fasn.
- H+ + NADPH + (2e)-heptadecenoyl-acp -> NADP+ + heptadecanoyl-acp in the cytosol. Fatty-Acid Synthase, encoded by Fasn.
- h2o + heptadecanoyl-acp -> heptadecanoate c170 c17h33o2 + acyl carrier protein in the cytosol. Oleoyl-[Acyl-Carrier-Protein] Hydrolase, encoded by Olah or Fasn.
- atp c10h12n5o13p3 + CoA + heptadecanoate c170 c17h33o2 -> amp c10h12n5o7p + diphosphate + heptadecanoyl coa in the cytosol. fatty-acid--CoA ligase, encoded by Acsl1 or Acsl3 or Acsbg1 or Acsl4 or Acsl6 or LOC100772169 or Acsbg2 or Acsl5 or LOC100773414 or Slc27a3.
- h2o + heptadecanoyl coa -> H+ + CoA + heptadecanoate c170 c17h33o2 in the cytosol. Palmitoyl Coenzyme A Hydrolase, encoded by LOC100753222 or LOC100753824 or Acot7 or Baat or LOC100756541 or Them5 or Them4 or LOC100772859 or LOC100773433 or LOC118238884.
- H+ + gamma-linolenoyl-coa + malonyl coa c24h33n7o19p3s -> co2 + CoA + 3-oxo-dihomo-gama-linolenoyl-coa in the cytosol. RE3103, encoded by Elovl4 or LOC100763438 or Elovl5 or Elovl2.
- H+ + linoleic coenzyme a + malonyl coa c24h33n7o19p3s -> co2 + CoA + 3-oxoeicosa-cis,cis-11,14-dienoyl-coa in the cytosol. RE3161, encoded by Elovl4 or LOC100763438 or Elovl5 or Elovl2.
- H+ + NADPH + 3-oxoeicosa-cis,cis-11,14-dienoyl-coa <-> NADP+ + (3s)-hydroxy-eicosa-cis,cis-11,14-dienoyl coenzyme a in the cytosol. RE3162, no gene assigned.
- (3s)-hydroxy-eicosa-cis,cis-11,14-dienoyl coenzyme a <-> h2o + trans,cis,cis-2,11,14-eicosatrienoyl-coa in the cytosol. RE3163, no gene assigned.
- h2o + trans,cis,cis-2,11,14-eicosatrienoyl-coa -> H+ + CoA + trans,cis,cis-2,11,14-eicosatrienoic acid in the cytosol. Hydrolysis of Trans, Cis, Cis-2, 11, 14-Eicosatrienoyl Coenzyme A to Trans, Cis, Cis-2, 11, 14-Eicosatrienoic Acid, encoded by LOC100753824 or Acot7 or Acot11 or Acot13.
- H+ + dihomo-gamma-linolenyl coenzyme a + malonyl coa c24h33n7o19p3s -> co2 + CoA + 3-oxo-docosa-cis,cis,cis-10,13,16-trienoyl-coa in the cytosol. RE3165, encoded by Elovl4 or LOC100763438 or Elovl5 or Elovl2.
- H+ + NADPH + 3-oxo-docosa-cis,cis,cis-10,13,16-trienoyl-coa <-> NADP+ + 3(s)-hydroxy-10,13,16-all-cis-docosatrienoyl-coa in the cytosol. RE3166, no gene assigned.
- 3(s)-hydroxy-10,13,16-all-cis-docosatrienoyl-coa <-> h2o + trans,cis,cis,cis-2,10,13,16-docosatetraenoyl-coa in the cytosol. RE3167, no gene assigned.
- H+ + NADPH + trans,cis,cis,cis-2,10,13,16-docosatetraenoyl-coa <-> NADP+ + cis,cis,cis-10,13,16-docosatrienoyl-coa in the cytosol. RE3168, no gene assigned.
- atp c10h12n5o13p3 + CoA + 10z,13z,16z-docosatriynoic acid <-> amp c10h12n5o7p + diphosphate + cis,cis,cis-10,13,16-docosatrienoyl-coa in the cytosol. Long-Chain-Fatty-Acid Coenzyme A Ligase, encoded by Acsl4 or Acsbg1 or Acsl3 or Acsbg2 or Slc27a2 or Acsl1 or Acsl6 or Acsl5.
- h2o + cis,cis,cis-10,13,16-docosatrienoyl-coa -> H+ + CoA + 10z,13z,16z-docosatriynoic acid in the cytosol. Palmitoyl Coenzyme A Hydrolase, encoded by LOC100753222 or LOC100753824 or Acot7 or Baat or LOC100756541 or Them5 or Them4 or LOC100772859 or LOC100773433 or LOC118238884.
- H+ + octadecenoyl-coa (n-c18:1coa) + malonyl coa c24h33n7o19p3s -> co2 + CoA + (11Z)-3-oxoicosa-11-enoyl-CoA in the cytosol. RE3224, encoded by Elovl4 or LOC100763438 or Elovl5 or Elovl2.
- H+ + NADPH + (11Z)-3-oxoicosa-11-enoyl-CoA <-> NADP+ + 3(s)-hydroxy-11-cis-eicosenoyl-coa in the cytosol. RE3227, no gene assigned.
- 3(s)-hydroxy-11-cis-eicosenoyl-coa <-> h2o + trans,cis-2,11-eicosadienoyl-coa in the cytosol. RE3228, no gene assigned.
- H+ + NADPH + trans,cis-2,11-eicosadienoyl-coa <-> NADP+ + 11-cis-eicosenoyl-coa in the cytosol. RE3229, no gene assigned.
- atp c10h12n5o13p3 + CoA + 11-cis-eicosenoate <-> amp c10h12n5o7p + diphosphate + 11-cis-eicosenoyl-coa in the cytosol. Long-Chain-Fatty-Acid Coenzyme A Ligase, encoded by Acsl4 or Acsbg1 or Acsl3 or Acsbg2 or Slc27a2 or Acsl1 or Acsl6 or Acsl5.
- H+ + malonyl coa c24h33n7o19p3s + 11-cis-eicosenoyl-coa -> co2 + CoA + 3-oxo-13cis-docosenoyl-coa in the cytosol. RE3225, encoded by Elovl4 or LOC100763438 or Elovl5 or Elovl2.
- H+ + NADPH + 3-oxo-13cis-docosenoyl-coa <-> NADP+ + 3(s)-hydroxy-13cis-docosenoyl-coa in the cytosol. RE3230, no gene assigned.
- 3(s)-hydroxy-13cis-docosenoyl-coa <-> h2o + trans,cis-2,13-docosadienoyl-coa in the cytosol. RE3231, no gene assigned.
- H+ + NADPH + trans,cis-2,13-docosadienoyl-coa <-> NADP+ + Docosenoyl-CoA in the cytosol. RE3232, no gene assigned.
- H+ + Docosenoyl-CoA + malonyl coa c24h33n7o19p3s -> co2 + CoA + 3-oxo-cis-15-tetracosaenoyl-coa in the cytosol. RE3226, encoded by Elovl4 or LOC100763438 or Elovl5 or Elovl2.
- H+ + NADPH + 3-oxo-cis-15-tetracosaenoyl-coa <-> NADP+ + 3(s)-hydroxy-cis-15-tetracosaenoyl-coa in the cytosol. RE3234, no gene assigned.
- 3(s)-hydroxy-cis-15-tetracosaenoyl-coa <-> h2o + trans,cis-2,15-tetracosadienoyl-coa in the cytosol. RE3235, no gene assigned.
- H+ + NADPH + trans,cis-2,15-tetracosadienoyl-coa <-> NADP+ + nervonyl coenzyme a in the cytosol. RE3236, no gene assigned.
- h2o + nervonyl coenzyme a -> H+ + CoA + nervonic acid in the cytosol. acyl-coenzyme A thioesterase (n-C24:1CoA), encoded by Acot7 or Acot11 or Acot13 or LOC100773433.
- atp c10h12n5o13p3 + CoA + nervonic acid -> amp c10h12n5o7p + diphosphate + nervonyl coenzyme a in the cytosol. fatty-acid--CoA ligase, encoded by Slc27a1 or Slc27a2 or Slc27a3 or Slc27a4 or Slc27a5 or Slc27a6.
- h2o + Docosenoyl-CoA <-> H+ + CoA + 13z)-13-docosenoic acid in the cytosol. acyl-coenzyme A thioesterase (n-C22:1CoA), encoded by Acot7 or Acot11 or Acot13 or LOC100773433.
- atp c10h12n5o13p3 + CoA + 13z)-13-docosenoic acid -> amp c10h12n5o7p + diphosphate + Docosenoyl-CoA in the cytosol. fatty-acid--CoA ligase (n-C22:1), encoded by Acsl4 or Acsbg1 or Acsl3 or Acsbg2 or Slc27a2 or Acsl1 or Acsl6 or Acsl5.
- h2o + 11-cis-eicosenoyl-coa <-> H+ + CoA + 11-cis-eicosenoate in the cytosol. RE3238, no gene assigned.
- H+ + hexadec-2-enoyl-CoA + malonyl coa c24h33n7o19p3s -> co2 + CoA + 3-oxo-(9Z)-octadecenoyl-CoA in the cytosol. RE3241, encoded by Elovl4 or LOC100763438 or Elovl5 or Elovl2.
- H+ + NADPH + 3-oxo-(9Z)-octadecenoyl-CoA <-> NADP+ + (S)-3-hyroxy-(9Z)-octadecenoyl-CoA in the cytosol. RE3242, no gene assigned.
- (S)-3-hyroxy-(9Z)-octadecenoyl-CoA <-> h2o + (2E,9Z)-octadecadienoyl-CoA(4-) in the cytosol. RE3243, no gene assigned.
- H+ + NADPH + (2E,9Z)-octadecadienoyl-CoA(4-) <-> NADP+ + octadecenoyl-coa (n-c18:1coa) in the cytosol. RE3244, no gene assigned.
- H+ + o2 + NADPH + octadecenoyl-coa (n-c18:1coa) -> 2 h2o + NADP+ + 6Z,9Z-octadecadienoyl-CoA in the cytosol. HMR 2359, encoded by Fads2 or Fads1 or Fads3.
- h2o + 6Z,9Z-octadecadienoyl-CoA -> H+ + CoA + linoelaidic acid (all trans c18:2) in the cytosol. acyl-CoA thioesterase (C18:22), encoded by Acot7 or Acot11 or Acot13 or LOC100773433.
- atp c10h12n5o13p3 + CoA + linoelaidic acid (all trans c18:2) -> amp c10h12n5o7p + diphosphate + 6Z,9Z-octadecadienoyl-CoA in the cytosol. fatty-acid--CoA ligase, encoded by Acsl1 or Acsl3 or Acsbg1 or Acsl4 or Acsl6 or LOC100772169 or Acsbg2 or Acsl5 or LOC100773414 or Slc27a3.
- acetyl-coa + octenoyl coenzyme a <-> CoA + 3-oxodecanoyl-coa in the cytosol. GapFill-R03778, encoded by Hadhb or Scp2.
- NAD+ + (s)-3-hydroxydecanoyl-coa <-> H+ + NADH + 3-oxodecanoyl-coa in the cytosol. GapFill-R04743, encoded by Ehhadh or Hadha or Hadh.
- FAD + 9-octadecenoyl-coa; cis-9-octadecenoyl-coa -> FADH2 + (2E,9Z)-octadecadienoyl-CoA(4-) in the mitochondrion. acyl-CoA dehydrogenase (n-9,C18:1), encoded by Acadl or Acadvl or Acad9.
- FAD -> FADH2 in the mitochondrion. acyl-CoA dehydrogenase (n-3,C18:3), encoded by Acadl or Acadvl or Acad9.
- o2 + eicosatetranoyl-coa; (8z,11z,14z,17z)-eicosatetraenoyl-coa -> hydrogen peroxide + eicosa-2e,8z,11z,14z,17z-pentaenoyl-coa in the peroxisome. acyl-CoA oxidase (n-3,C20:4), encoded by Acox1.
- h2o + eicosa-2e,8z,11z,14z,17z-pentaenoyl-coa <-> 3(s)-hydroxy-all-cis-8,11,14,17-eicosatetraenoyl-coa in the peroxisome. 3-hydroxyacyl-CoA dehydratase (n-3,C20:4), encoded by Hsd17b4 or Ehhadh.
- NAD+ + 3(s)-hydroxy-all-cis-8,11,14,17-eicosatetraenoyl-coa -> H+ + NADH + 3-oxo-eicosa-8,11,14,17-all-cis-tetraenoyl-coa in the peroxisome. 3-hydroxyacyl-CoA dehydrogenase (n-3,C20:4), encoded by Hsd17b4 or Ehhadh.
- CoA + 3-oxo-eicosa-8,11,14,17-all-cis-tetraenoyl-coa -> acetyl-coa + stearidonyl coenzyme a in the peroxisome. acetyl-CoA C-acyltransferase (n-3,C20:4), encoded by LOC100754813 or LOC100753943.
- h2o + stearidonyl coenzyme a -> H+ + CoA + stearidonic acid c18:4, n-3 in the peroxisome. peroxisomal acyl-CoA thioesterase (C18:4), encoded by Them5 or LOC100773433.
- CoA + atp c10h12n5o13p3 + stearidonic acid c18:4, n-3 -> diphosphate + amp c10h12n5o7p + stearidonyl coenzyme a in the peroxisome. fatty-acid--CoA ligase (n-C18:4), encoded by Acsl1 or Acsl3 or Acsl4 or Acsl5 or Acsl6 or Acsbg1 or Acsbg2 or LOC100773414.
- 5 h2o + o2 + 5 CoA + 5 NAD+ + stearidonyl coenzyme a -> hydrogen peroxide + 5 H+ + 5 acetyl-coa + 5 NADH + octanoyl-coa (n-c8:0coa) in the peroxisome. Beta Oxidation of Long Chain Fatty Acid, encoded by (Acox1 and Hsd17b4 and LOC100754813) or (LOC100754813 and Acox1 and Ehhadh) or (Acox1 and LOC100754813 and Ehhadh) or (Hsd17b4 and LOC100754813 and Acox1).
- clupanodonyl coa + FAD -> FADH2 + 2-trans-7,10,13,16,19-all-cis-docosahexaenoyl-coa in the peroxisome. acyl-CoA dehydrogenase (n-3,C22:5), encoded by Acox1.
- h2o + 2-trans-7,10,13,16,19-all-cis-docosahexaenoyl-coa <-> 3(s)-hydroxy-docosa-7,10,13,16,19-all-cis-pentaenoyl-coa in the peroxisome. 3-hydroxyacyl-CoA dehydratase (n-3,C22:5), encoded by Hsd17b4 or Ehhadh.
- NAD+ + 3(s)-hydroxy-docosa-7,10,13,16,19-all-cis-pentaenoyl-coa -> H+ + NADH + 3-oxo-docosa-7,10,13,16,19-all-cis-pentaenoyl-coa in the peroxisome. 3-hydroxyacyl-CoA dehydrogenase (n-3,C22:5), encoded by Hsd17b4 or Ehhadh.
- CoA + 3-oxo-docosa-7,10,13,16,19-all-cis-pentaenoyl-coa -> acetyl-coa + timnodonyl coenzyme a in the peroxisome. acetyl-CoA C-acyltransferase (n-3,C22:5), encoded by LOC100754813 or LOC100753943.
- o2 + timnodonyl coenzyme a -> hydrogen peroxide + (2Z,5Z,8Z,11Z,14Z,17Z)-eicosahexaenoyl-CoA in the peroxisome. acyl-CoA oxidase (n-3,C20:5), encoded by Acox1.
- h2o + (2Z,5Z,8Z,11Z,14Z,17Z)-eicosahexaenoyl-CoA <-> (S)-3-hyroxy-(5Z,8Z,11Z,14Z,17Z)-eicosapentaenoyl-CoA in the peroxisome. 3-hydroxyacyl-CoA dehydratase (n-3,C20:5), encoded by Hsd17b4 or Ehhadh.
- NAD+ + (S)-3-hyroxy-(5Z,8Z,11Z,14Z,17Z)-eicosapentaenoyl-CoA -> H+ + NADH + 3-oxo-(5Z,8Z,11Z,14Z,17Z)-eicosapentaenoyl-CoA in the peroxisome. 3-hydroxyacyl-CoA dehydrogenase (n-3,C20:5), encoded by Hsd17b4 or Ehhadh.
- CoA + 3-oxo-(5Z,8Z,11Z,14Z,17Z)-eicosapentaenoyl-CoA -> acetyl-coa + (3z,6z,9z,12z,15z)-octadecapentaenoyl-coa (c18:5 fatty acyl-coa, derived from c20:5) in the peroxisome. acetyl-CoA C-acyltransferase (n-3,C20:5), encoded by LOC100754813 or LOC100753943.
- (2Z,6Z,9Z,12Z,15Z)-octadecapentenoyl-CoA <-> (3z,6z,9z,12z,15z)-octadecapentaenoyl-coa (c18:5 fatty acyl-coa, derived from c20:5) in the peroxisome. Dodecenoyl-CoA isomerase (n-3,C18:5), encoded by Eci2 or Ehhadh.
- h2o + CoA + NAD+ + (3z,6z,9z,12z,15z)-octadecapentaenoyl-coa (c18:5 fatty acyl-coa, derived from c20:5) -> H+ + acetyl-coa + NADH + (4Z,7Z,10Z,13Z)-hexadecatetraenoyl-CoA in the peroxisome. Beta oxidation of fatty acid, encoded by Hsd17b4 or (Ehhadh and Scp2) or LOC100753943 or LOC100754813.
- h2o + CoA + NAD+ + timnodonyl coenzyme a -> H+ + acetyl-coa + NADH + stearidonyl coenzyme a in the peroxisome. Beta Oxidation of Long Chain Fatty Acid, encoded by (Hsd17b4 or Ehhadh) and (Scp2 or LOC100753943 or LOC100754813).
- o2 + tetracosatetraenoyl coenzyme a -> hydrogen peroxide + 2-trans-9,12,15,18-all-cis-tetracosapentaenoyl-coa in the peroxisome. acyl-CoA oxidase (n-6,C24:4), encoded by Acox1.
- h2o + 2-trans-9,12,15,18-all-cis-tetracosapentaenoyl-coa <-> 3(s)-hydroxy-tetracosa-12,15,18,21-all-cis-tetraenoyl-coa in the peroxisome. 3-hydroxyacyl-CoA dehydratase (n-6,C24:4), encoded by Hsd17b4 or Ehhadh.
- NAD+ + 3(s)-hydroxy-tetracosa-12,15,18,21-all-cis-tetraenoyl-coa -> H+ + NADH + 3-oxo-tetracosa-9,12,15,18-all-cis-tetraenoyl-coa in the peroxisome. 3-hydroxyacyl-CoA dehydrogenase (n-6,C24:4), encoded by Hsd17b4 or Ehhadh.
- CoA + 3-oxo-tetracosa-9,12,15,18-all-cis-tetraenoyl-coa -> acetyl-coa + adrenyl coenzyme a in the peroxisome. acetyl-CoA C-acyltransferase (n-6,C24:4), encoded by LOC100754813 or LOC100753943.
- o2 + tetracosapentaenoyl coenzyme a, n-6 -> hydrogen peroxide + (6Z,9Z,12Z,15Z)-tetracosahexaenoyl-CoA in the peroxisome. acyl-CoA oxidase (n-6,C24:5), encoded by Acox1.
- h2o + (6Z,9Z,12Z,15Z)-tetracosahexaenoyl-CoA <-> (S)-3-hydroxy-(6Z,9Z,12Z,15Z,18Z)-tetracosapentaenoyl-CoA in the peroxisome. 3-hydroxyacyl-CoA dehydratase (n-6,C24:5), encoded by Hsd17b4 or Ehhadh.
- NAD+ + (S)-3-hydroxy-(6Z,9Z,12Z,15Z,18Z)-tetracosapentaenoyl-CoA -> H+ + NADH + (6Z,9Z,12Z,15Z,18Z)-3-oxotetracosapentaenoyl-CoA(4-) in the peroxisome. 3-hydroxyacyl-CoA dehydrogenase (n-6,C24:5), encoded by Hsd17b4 or Ehhadh.
- CoA + (6Z,9Z,12Z,15Z,18Z)-3-oxotetracosapentaenoyl-CoA(4-) -> acetyl-coa + docosa-4,7,10,13,16-pentaenoyl coenzyme a in the peroxisome. acetyl-CoA C-acyltransferase (n-6,C24:5), encoded by LOC100754813 or LOC100753943.
- o2 + tetracosahexaenoyl coenzyme a -> hydrogen peroxide + coa molecule that has a modified version of the same 24-carbon fatty acid, with a hydroxyl group added at the third carbon position in the peroxisome. acyl-CoA oxidase (n-3,C24:6), encoded by Acox1.
- h2o + coa molecule that has a modified version of the same 24-carbon fatty acid, with a hydroxyl group added at the third carbon position <-> (3s)-hydroxy-tetracosa-6,9,12,15,18,21-all-cis-hexaenoyl coenzyme a in the peroxisome. 3-hydroxyacyl-CoA dehydratase (n-3,C24:6), encoded by Hsd17b4 or Ehhadh.
- NAD+ + (3s)-hydroxy-tetracosa-6,9,12,15,18,21-all-cis-hexaenoyl coenzyme a -> H+ + NADH + 3-oxo-(6Z,9Z,12Z,15Z,18Z,21Z)-tetracosahexaenoyl-CoA in the peroxisome. 3-hydroxyacyl-CoA dehydrogenase (n-3,C24:6), encoded by Hsd17b4 or Ehhadh.
- CoA + 3-oxo-(6Z,9Z,12Z,15Z,18Z,21Z)-tetracosahexaenoyl-CoA -> acetyl-coa + cervonyl coenzyme a in the peroxisome. acetyl-CoA C-acyltransferase (n-3,C24:6), encoded by LOC100754813 or LOC100753943.
- o2 + cervonyl coenzyme a -> hydrogen peroxide + (2E,4Z,7Z,10Z,13Z,16Z,19Z)-docosaheptaenoyl-coenzyme A in the peroxisome. acyl-CoA oxidase (n-3,C22:6), encoded by Acox1.
- h2o + (2E,4Z,7Z,10Z,13Z,16Z,19Z)-docosaheptaenoyl-coenzyme A <-> 3(s)-hydroxy-docosa-7,10,13,16-all-cis-tetraenoyl-coa in the peroxisome. 3-hydroxyacyl-CoA dehydratase (n-3,C22:6), encoded by Hsd17b4 or Ehhadh.
- NAD+ + 3(s)-hydroxy-docosa-7,10,13,16-all-cis-tetraenoyl-coa -> H+ + NADH + (7Z,10Z,13Z,16Z)-3-oxodocosatetraenoyl-CoA(4-) in the peroxisome. 3-hydroxyacyl-CoA dehydrogenase (n-3,C22:6), encoded by Hsd17b4 or Ehhadh.
- CoA + (7Z,10Z,13Z,16Z)-3-oxodocosatetraenoyl-CoA(4-) -> acetyl-coa + timnodonyl coenzyme a in the peroxisome. acetyl-CoA C-acyltransferase (n-3,C22:6), encoded by LOC100754813 or LOC100753943.
- o2 + hexacosanoyl coa n c260coa c47h82n7o17p3s -> hydrogen peroxide + trans-2,3-dehydrohexacosanoyl-coa in the peroxisome. acyl-CoA oxidase (n-C26:0), encoded by Acox1.
- h2o + trans-2,3-dehydrohexacosanoyl-coa <-> 3-hydroxyhexacosanoyl coa in the peroxisome. 3-hydroxyacyl-CoA dehydratase (n-C26:0), encoded by Hsd17b4 or Ehhadh.
- CoA + 3-hydroxyhexacosanoyl coa -> acetyl-coa + Lignoceroyl coenzyme A in the peroxisome. acetyl-CoA C-acyltransferase (n-C26:0), encoded by LOC100754813 or LOC100753943.
- o2 + Lignoceroyl coenzyme A -> hydrogen peroxide + (2e)-tetracosenoyl-coa in the peroxisome. acyl-CoA oxidase (n-C24:0), encoded by Acox1.
- h2o + (2e)-tetracosenoyl-coa <-> 3-hydroxytetracosanoyl-coa in the peroxisome. 3-hydroxyacyl-CoA dehydratase (n-C24:0), encoded by Hsd17b4 or Ehhadh.
- NAD+ + 3-hydroxytetracosanoyl-coa -> H+ + NADH + 3-oxotetracosanoyl-coa in the peroxisome. 3-hydroxyacyl-CoA dehydrogenase (n-C24:0), encoded by Hsd17b4 or Ehhadh.
- CoA + 3-oxotetracosanoyl-coa -> acetyl-coa + docosanoyl coenzyme a in the peroxisome. acetyl-CoA C-acyltransferase (n-C24:0), encoded by LOC100754813 or LOC100753943.
- o2 + docosanoyl coenzyme a -> hydrogen peroxide + (2e)-docosenoyl coenzyme a in the peroxisome. acyl-CoA oxidase (n-C22:0), encoded by Acox1.
- h2o + (2e)-docosenoyl coenzyme a <-> 3-hydroxydocosanoyl-coa (4-) in the peroxisome. 3-hydroxyacyl-CoA dehydratase (n-C22:0), encoded by Hsd17b4 or Ehhadh.
- NAD+ + 3-hydroxydocosanoyl-coa (4-) -> H+ + NADH + 3-oxodocosanoyl-coa(4-) in the peroxisome. 3-hydroxyacyl-CoA dehydrogenase (n-C22:0), encoded by Hsd17b4 or Ehhadh.
- CoA + 3-oxodocosanoyl-coa(4-) -> acetyl-coa + arachidyl coenzyme a in the peroxisome. acetyl-CoA C-acyltransferase (n-C22:0), encoded by LOC100754813 or LOC100753943.
- o2 + arachidyl coenzyme a -> hydrogen peroxide + trans-2-icosenoyl-CoA(4-) in the peroxisome. acyl-CoA oxidase (n-C20:0), encoded by Acox1.
- h2o + trans-2-icosenoyl-CoA(4-) <-> 3-hydroxyeicosanoyl-coa (4-) in the peroxisome. 3-hydroxyacyl-CoA dehydratase (n-C20:0), encoded by Hsd17b4 or Ehhadh.
- NAD+ + 3-hydroxyeicosanoyl-coa (4-) -> H+ + NADH + 3-oxoicosanoyl-coa(4-) in the peroxisome. 3-hydroxyacyl-CoA dehydrogenase (n-C20:0), encoded by Hsd17b4 or Ehhadh.
- CoA + 3-oxoicosanoyl-coa(4-) -> acetyl-coa + stearoyl-coa (n-c18:0coa) in the peroxisome. acetyl-CoA C-acyltransferase (n-C20:0), encoded by LOC100754813 or LOC100753943.
- o2 + stearoyl-coa (n-c18:0coa) -> hydrogen peroxide + trans-octadec-2-enoyl-coa in the peroxisome. acyl-CoA oxidase (n-C18:0), encoded by Acox1.
- h2o + trans-octadec-2-enoyl-coa -> H+ + CoA + elaidate in the peroxisome. peroxisomal acyl-CoA thioesterase (C18:12), encoded by Them5 or LOC100773433.
- CoA + atp c10h12n5o13p3 + elaidate -> diphosphate + amp c10h12n5o7p + trans-octadec-2-enoyl-coa in the peroxisome. fatty-acid--CoA ligase (n-C18:13), encoded by Acsl1 or Acsl3 or Acsl4 or Acsl5 or Acsl6 or Acsbg1 or Acsbg2 or LOC100773414.
- h2o + trans-octadec-2-enoyl-coa <-> 3-hydroxyoctadecanoyl-coa(4-) in the peroxisome. 3-hydroxyacyl-CoA dehydratase (n-C18:0), encoded by Hsd17b4 or Ehhadh.
- NAD+ + 3-hydroxyoctadecanoyl-coa(4-) -> H+ + NADH + 3-oxooctadecanoyl-coa(4-) in the peroxisome. 3-hydroxyacyl-CoA dehydrogenase (n-C18:0), encoded by Hsd17b4 or Ehhadh.
- CoA + 3-oxooctadecanoyl-coa(4-) -> acetyl-coa + palmitoyl-coa (n-c16:0coa) in the peroxisome. acetyl-CoA C-acyltransferase (n-C18:0), encoded by LOC100754813 or LOC100753943.
- o2 + palmitoyl-coa (n-c16:0coa) -> hydrogen peroxide + trans-hexadec-2-enoyl-coa in the peroxisome. acyl-CoA oxidase (n-C16:0), encoded by Acox1.
- h2o + trans-hexadec-2-enoyl-coa <-> (s)-3-hydroxyhexadecanoyl-coa in the peroxisome. 3-hydroxyacyl-CoA dehydratase (n-C16:0), encoded by Ehhadh.
- NAD+ + (s)-3-hydroxyhexadecanoyl-coa -> H+ + NADH + 3-oxohexadecanoyl-coa in the peroxisome. 3-hydroxyacyl-CoA dehydrogenase (n-C16:0), encoded by Hsd17b4 or Ehhadh.
- CoA + 3-oxohexadecanoyl-coa -> acetyl-coa + tetradecanoyl-coa (n-c14:0coa) in the peroxisome. acetyl-CoA C-acyltransferase (n-C16:0) (EC 2.3.1.155, 2.3.1.16, 2.3.1.9), encoded by LOC100754813 or LOC100753943.
- o2 + tetradecanoyl-coa (n-c14:0coa) -> hydrogen peroxide + (2e)-tetradecenoyl coenzyme a in the peroxisome. acyl-CoA oxidase (n-C14:0), encoded by Acox3 or Acox1.
- h2o + (2e)-tetradecenoyl coenzyme a <-> (s)-3-hydroxytetradecanoyl-coa in the peroxisome. 3-hydroxyacyl-CoA dehydratase (n-C14:0), encoded by Hsd17b4 or Ehhadh.
- NAD+ + (s)-3-hydroxytetradecanoyl-coa -> H+ + NADH + 3-oxotetradecanoyl-coa in the peroxisome. 3-hydroxyacyl-CoA dehydrogenase (n-C14:0), encoded by Hsd17b4 or Ehhadh.
- CoA + 3-oxotetradecanoyl-coa -> acetyl-coa + dodecanoyl-coa (n-c12:0coa) in the peroxisome. acetyl-CoA C-acyltransferase (n-C14:0) (EC 2.3.1.16, 2.3.1.9), encoded by LOC100754813 or LOC100753943.
- o2 + dodecanoyl-coa (n-c12:0coa) -> hydrogen peroxide + trans-dodec-2-enoyl-coa in the peroxisome. acyl-CoA oxidase (n-C12:0), encoded by Acox3 or Acox1.
- h2o + tetradecanoyl-coa (n-c14:0coa) -> H+ + CoA + tetradecanoate (n-c14:0) in the peroxisome. peroxisomal acyl-CoA thioesterase (C14:0), encoded by Them5 or LOC100773433.
- CoA + atp c10h12n5o13p3 + tetradecanoate (n-c14:0) -> diphosphate + amp c10h12n5o7p + tetradecanoyl-coa (n-c14:0coa) in the peroxisome. fatty-acid--CoA ligase (n-C14:0), encoded by Acsl3.
- h2o + palmitoyl-coa (n-c16:0coa) -> H+ + CoA + hexadecanoate (n-c16:0) in the peroxisome. peroxisomal acyl-CoA thioesterase (C16:0) (EC 3.1.2.2, 3.1.2.22), encoded by LOC100761464 or LOC100772859 or LOC100773723 or LOC100753522 or LOC100753222 or Ppt1 or Ppt2.
- CoA + atp c10h12n5o13p3 + hexadecanoate (n-c16:0) -> diphosphate + amp c10h12n5o7p + palmitoyl-coa (n-c16:0coa) in the peroxisome. fatty-acid--CoA ligase (n-C16:0), encoded by Acsl1 or Acsl3 or Acsbg1 or Acsl4 or Acsl6 or LOC100772169 or Acsbg2 or Acsl5 or LOC100773414 or Slc27a3.
- h2o + stearoyl-coa (n-c18:0coa) -> H+ + CoA + octadecanoate (n-c18:0) in the peroxisome. peroxisomal acyl-CoA thioesterase (C18:0), encoded by LOC100761464 or LOC100772859 or LOC100773723 or LOC100753522 or LOC100773433 or Baat.
- CoA + atp c10h12n5o13p3 + octadecanoate (n-c18:0) -> diphosphate + amp c10h12n5o7p + stearoyl-coa (n-c18:0coa) in the peroxisome. fatty-acid--CoA ligase (n-C18:0), encoded by Acsl1 or Acsl3 or Acsl4 or Acsl5 or Acsl6 or Acsbg1 or Acsbg2 or LOC100773414.
- h2o + arachidyl coenzyme a -> H+ + CoA + arachidate in the peroxisome. peroxisomal acyl-CoA thioesterase (C20:0), encoded by LOC100761464 or LOC100772859 or LOC100773723 or LOC100753522 or Ppt1 or LOC100773433.
- CoA + atp c10h12n5o13p3 + arachidate -> diphosphate + amp c10h12n5o7p + arachidyl coenzyme a in the peroxisome. fatty-acid--CoA ligase (n-C20:0), encoded by Acsl1 or Acsl3 or Acsl4 or Acsl5 or Acsl6 or Acsbg2 or LOC100773414.
- h2o + docosanoyl coenzyme a -> H+ + CoA + behenate, docosanoate in the peroxisome. peroxisomal acyl-CoA thioesterase (C22:0), encoded by LOC100761464 or LOC100772859 or LOC100773723 or LOC100753522 or LOC100773433 or Baat.
- CoA + atp c10h12n5o13p3 + behenate, docosanoate -> diphosphate + amp c10h12n5o7p + docosanoyl coenzyme a in the peroxisome. fatty-acid--CoA ligase (n-C22:0), encoded by Acsl1 or Acsl3 or Slc27a2 or Slc27a2 or Acsl4 or Acsl6 or LOC100772169 or Acsbg2 or Acsl5 or LOC100773414.
- h2o + Lignoceroyl coenzyme A -> H+ + CoA + lignocerate; tetracosanoic acid in the peroxisome. peroxisomal acyl-CoA thioesterase (C24:0), encoded by LOC100761464 or LOC100772859 or LOC100773723 or LOC100753522 or LOC100773433 or Baat.
- CoA + atp c10h12n5o13p3 + lignocerate; tetracosanoic acid -> diphosphate + amp c10h12n5o7p + Lignoceroyl coenzyme A in the peroxisome. fatty-acid--CoA ligase (n-C24:0), encoded by Acsf3 or Slc27a1 or Acsbg2 or LOC100773414 or Slc27a2 or Slc27a3 or Slc27a4 or Slc27a5 or Slc27a6.
- h2o + 9-octadecenoyl-coa; cis-9-octadecenoyl-coa -> H+ + CoA + octadecenoate (n-c18:1) in the cytosol. acyl-coenzyme A thioesterase (n-C18:1CoA), encoded by Acot7 or Acot11 or Acot13 or Acot12 or Them4.
- atp c10h12n5o13p3 + CoA + octadecenoate (n-c18:1) -> amp c10h12n5o7p + diphosphate + octadecenoyl-coa (n-c18:1coa) in the cytosol. C181 fatty acid activation, encoded by Acsl1 or Acsl3 or Acsbg1 or Acsl4 or Acsl6 or LOC100772169 or Acsbg2 or Acsl5 or LOC100773414 or Slc27a3.
- h2o + 9-octadecenoyl-coa; cis-9-octadecenoyl-coa -> CoA + H+ + octadecenoate (n-c18:1); cis-9-octadecenoate in the mitochondrion. mitochondrial acyl-CoA thioesterase (C18:1), encoded by Acot7 or Acot11 or Acot13 or Them4 or Them5.
- c8:1fatty acyl-carnitine, derived from c18:4 [peroxisome] -> c8:1fatty acyl-carnitine, derived from c18:4 [cytosol]. Beta oxidation of fatty acid, no gene assigned.
- c8:1fatty acyl-carnitine, derived from c18:4 [cytosol] -> c8:1fatty acyl-carnitine, derived from c18:4 [mitochondrion]. Beta oxidation of fatty acid, encoded by Slc25a20.
- acetyl-coa + l-carnitine <-> CoA + o acetylcarnitine c9h17no4 in the endoplasmic reticulum. carnitine O-acetyltransferase, endolasmic reticulum (EC 2.3.1.7), encoded by Crat.